Membrane Lipid Metabolism in Burkholderia gladioli
Subsystem of Burkholderia.gladioli_22_model (LanCong07/maize), a genome-scale metabolic model of Burkholderia gladioli. It holds 12 reactions and 2 genes.
The model file names no subsystems; reactions are grouped by the subsystem or pathway that their identifiers have in BiGG, VMH, KEGG or MetaCyc, so a group may be only a fragment of its pathway.

1. Acyl-CoA dehydrogenase (hexanoyl-CoA) (ACOAD2f), EC 1.3.99.3
   Flavin adenine dinucleotide oxidized + Hexanoyl-CoA (n-C6:0CoA) <-> Flavin adenine dinucleotide reduced + Trans-Hex-2-enoyl-CoA  (cytosol)
   Genes: bin1_fa_60

2. Acyl-CoA dehydrogenase (octanoyl-CoA) (ACOAD3f), EC 1.3.3.6, 1.3.8.7, 1.3.8.8, 1.3.99.-, 1.3.99.3
   Flavin adenine dinucleotide oxidized + Octanoyl-CoA (n-C8:0CoA) <-> Flavin adenine dinucleotide reduced + Trans-Oct-2-enoyl-CoA  (cytosol)
   Genes: bin1_fa_60

3. Acyl-CoA dehydrogenase (decanoyl-CoA) (ACOAD4f), EC 1.3.99.3
   Decanoyl-CoA (n-C10:0CoA) + Flavin adenine dinucleotide oxidized <-> Trans-Dec-2-enoyl-CoA + Flavin adenine dinucleotide reduced  (cytosol)
   Genes: bin1_fa_60

4. Acyl-CoA dehydrogenase (dodecanoyl-CoA) (ACOAD5f), EC 1.3.3.6, 1.3.8.7, 1.3.8.8, 1.3.99.-, 1.3.99.3
   Dodecanoyl-CoA (n-C12:0CoA) + Flavin adenine dinucleotide oxidized <-> Trans-Dodec-2-enoyl-CoA + Flavin adenine dinucleotide reduced  (cytosol)
   Genes: bin1_fa_60

5. Acyl-CoA dehydrogenase (tetradecanoyl-CoA) (ACOAD6f), EC 1.3.3.6, 1.3.8.7, 1.3.8.8, 1.3.8.9, 1.3.99.-, 1.3.99.3
   Flavin adenine dinucleotide oxidized + Tetradecanoyl-CoA (n-C14:0CoA) <-> Flavin adenine dinucleotide reduced + Trans-Tetradec-2-enoyl-CoA  (cytosol)
   Genes: bin1_fa_60

6. Acyl-CoA dehydrogenase (hexadecanoyl-CoA) (ACOAD7f), EC 1.3.3.6, 1.3.8.7, 1.3.8.8, 1.3.8.9, 1.3.99.-, 1.3.99.3
   Flavin adenine dinucleotide oxidized + Palmitoyl-CoA (n-C16:0CoA) <-> Flavin adenine dinucleotide reduced + Trans-Hexadec-2-enoyl-CoA  (cytosol)
   Genes: bin1_fa_59 or bin1_fa_60

7. Acyl-CoA dehydrogenase (octadecanoyl-CoA) (ACOAD8f)
   Flavin adenine dinucleotide oxidized + Stearoyl-CoA (n-C18:0CoA) <-> Flavin adenine dinucleotide reduced + Trans-Octadec-2-enoyl-CoA  (cytosol)
   Genes: bin1_fa_59 or bin1_fa_60

8. 3-ketoacyl-CoA thiolase (KAT1), EC 2.3.1.9
   Acetoacetyl-CoA + Coenzyme A -> 2 Acetyl-CoA  (cytosol)

9. Acetyl-CoA C-acyltransferase (decanoyl-CoA) (r) (ACACT5r), EC 2.3.1.9
   Acetyl-CoA + Decanoyl-CoA (n-C10:0CoA) <-> 3-Oxododecanoyl-CoA + Coenzyme A  (cytosol)

10. Acetyl-CoA:oxalate CoA-transferase (ACOXT)
   Acetyl-CoA + Oxalate <-> Acetate + Oxalyl-CoA  (cytosol)
   Genes: bin1_fa_60

11. Acyl-CoA dehydrogenase (butanoyl-CoA) (ACOAD1f), EC 1.3.3.6, 1.3.8.1, 1.3.8.7, 1.3.99.-, 1.3.99.3
   Butanoyl-CoA + Flavin adenine dinucleotide oxidized -> Crotonoyl-CoA + Flavin adenine dinucleotide reduced  (cytosol)
   Genes: bin1_fa_60

12. Acyl-CoA dehydrogenase (butanoyl-CoA) (ACOAD1fr)
   Crotonoyl-CoA + Flavin adenine dinucleotide reduced -> Butanoyl-CoA + Flavin adenine dinucleotide oxidized  (cytosol)
   Genes: bin1_fa_60

Genes: bin1_fa_60, bin1_fa_59